Cardiolipin Biosynthesis CL(a-13:0/i-18:0/i-15:0/18:2(9Z,11Z)) (SMP0047351, PW048257)

Organism: Homo sapiens
Category: Disease

Summary
Cardiolipin (CL) is an important component of the inner mitochondrial membrane where it constitutes about 20% of the total lipid composition. It is essential for the optimal function of numerous enzymes that are involved in mitochondrial energy metabolism. (Wikipedia) Cardiolipin biosynthesis occurs mainly in the mitochondria, but there also exists an alternative synthesis route for CDP-diacylglycerol that takes place in the endoplasmic reticulum. This second route may supplement this pathway. All membrane-localized enzymes are coloured dark green in the image. First, dihydroxyacetone phosphate (or glycerone phosphate) from glycolysis is used by the cytosolic enzyme glycerol-3-phosphate dehydrogenase [NAD(+)] to synthesize sn-glycerol 3-phosphate. Second, the mitochondrial outer membrane enzyme glycerol-3-phosphate acyltransferase esterifies an acyl-group to the sn-1 position of sn-glycerol 3-phosphate to form 1-acyl-sn-glycerol 3-phosphate (lysophosphatidic acid or LPA). Third, the enzyme 1-acyl-sn-glycerol-3-phosphate acyltransferase converts LPA into phosphatidic acid (PA or 1,2-diacyl-sn-glycerol 3-phosphate) by esterifying an acyl-group to the sn-2 position of the glycerol backbone. PA is then transferred to the inner mitochondrial membrane to continue cardiolipin synthesis. Fourth, magnesium-dependent phosphatidate cytidylyltransferase catalyzes the conversion of PA into CDP-diacylglycerol. Fifth, CDP-diacylglycerol--glycerol-3-phosphate 3-phosphatidyltransferase synthesizes phosphatidylglycerophosphate (PGP). Sixth, phosphatidylglycerophosphatase and protein-tyrosine phosphatase dephosphorylates PGP to form phosphatidylglycerol (PG). Last, cardiolipin synthase catalyzes the synthesis of cardiolipin by transferring a phosphatidyl group from a second CDP-diacylglycerol to PG. It requires a divalent metal cation cofactor. Newly synthesized cardiolipins undergo remodeling, a process carried out by the enzyme tafazzin. A mutated tafazzin gene disrupts this post-synthetic remodeling and causes Barth syndrome (BTHS), an X-linked human disease (PMID: 16973164). BTHS patients seem to lack acyl specificity and consequently, many potential cardiolipin species can exist (PMID: 16226238).

Steps
1. NADH + Dihydroxyacetone phosphate + Hydrogen Ion => NAD + Glycerol 3-phosphate; enzyme: Glycerol-3-phosphate dehydrogenase [NAD(+)], cytoplasmic (GPD1)
2. Anteisotridecanoyl-CoA + Glycerol 3-phosphate => Coenzyme A + LPA(a-13:0/0:0); enzyme: Glycerol-3-phosphate acyltransferase 1, mitochondrial (GPAM)
3. Isooctadecanoyl-CoA + LPA(a-13:0/0:0) => Coenzyme A + PA(a-13:0/i-18:0); enzyme: 1-acyl-sn-glycerol-3-phosphate acyltransferase epsilon (AGPAT5)
4. Cytidine triphosphate + PA(a-13:0/i-18:0) => CDP-DG(a-13:0/i-18:0) + Pyrophosphate; enzyme: Phosphatidate cytidylyltransferase 2 (CDS2); EC 2.7.7.41
5. CDP-DG(a-13:0/i-18:0) + Glycerol 3-phosphate => Cytidine monophosphate + PGP(a-13:0/i-18:0); enzyme: CDP-diacylglycerol--glycerol-3-phosphate 3-phosphatidyltransferase, mitochondrial (PGS1); EC 2.7.8.5
6. Water + PGP(a-13:0/i-18:0) => PG(a-13:0/i-18:0) + Phosphate; enzyme: Phosphatidylglycerophosphatase and protein-tyrosine phosphatase 1 (PTPMT1)
7. PG(a-13:0/i-18:0) + CDP-DG(i-15:0/18:2(9Z,11Z)) => CL(a-13:0/i-18:0/i-15:0/18:2(9Z,11Z)) + Cytidine monophosphate; enzyme: Cardiolipin synthase (CRLS1)

Linked pathways
Glycolysis via Dihydroxyacetone phosphate

Proteins
Phosphatidate cytidylyltransferase 2 (CDS2, O95674); Cardiolipin synthase (CRLS1, Q9UJA2); CDP-diacylglycerol--glycerol-3-phosphate 3-phosphatidyltransferase, mitochondrial (PGS1, Q32NB8); Glycerol-3-phosphate acyltransferase 1, mitochondrial (GPAM, Q9HCL2); Glycerol-3-phosphate dehydrogenase [NAD(+)], cytoplasmic (GPD1, P21695); Phosphatidylglycerophosphatase and protein-tyrosine phosphatase 1 (PTPMT1, Q8WUK0); 1-acyl-sn-glycerol-3-phosphate acyltransferase epsilon (AGPAT5, Q9NUQ2)

Metabolites
Anteisotridecanoyl-CoA; CDP-DG(a-13:0/i-18:0); CDP-DG(i-15:0/18:2(9Z,11Z)); CL(a-13:0/i-18:0/i-15:0/18:2(9Z,11Z)); Coenzyme A; Cytidine monophosphate; Cytidine triphosphate; Dihydroxyacetone phosphate; Glycerol 3-phosphate; Hydrogen Ion; Isooctadecanoyl-CoA; LPA(a-13:0/0:0); NAD; NADH; PA(a-13:0/i-18:0); PG(a-13:0/i-18:0); PGP(a-13:0/i-18:0); Phosphate; Pyrophosphate; Water

References
PMID 16678169, PMID 21173190, PMID 22409430, PMID 18238778, PMID 16460752, PMID 24549054, PMID 7772607, PMID 14702039, PMID 17974005